A KEGG organism pathway
Organism: Arthrobacter sp. PAMC25284 (Prokaryotes > Bacteria > Actinomycetota > Arthrobacter)
The steps and any description are KEGG's general ones. This genome's genes are matched to them by orthology.
Only part of this genome's gene assignments is listed here.

Reactions
- trans-Cinnamate => cis-3-(3-Carboxyethenyl)-3,5-cyclohexadiene-1,2-diol. trans-Cinnamate + Oxygen + NADH + H+ <=> cis-3-(3-Carboxyethenyl)-3,5-cyclohexadiene-1,2-diol + NAD+ (R06783, EC 1.14.12.19). Catalysed by 3-phenylpropionate/trans-cinnamate dioxygenase ferredoxin component: KY499_11580.
- Phenylacetic acid => Phenylacetyl-CoA. ATP + Phenylacetic acid + CoA <=> AMP + Diphosphate + Phenylacetyl-CoA (R02539, EC 6.2.1.30). Catalysed by phenylacetate-CoA ligase: paaF (KY499_14615).
- Phenylacetyl-CoA => 2-(1,2-Epoxy-1,2-dihydrophenyl)acetyl-CoA. Phenylacetyl-CoA + Oxygen + NADPH + H+ <=> 2-(1,2-Epoxy-1,2-dihydrophenyl)acetyl-CoA + H2O + NADP+ (R09838, EC 1.14.13.149). Catalysed by ring-1,2-phenylacetyl-CoA epoxidase subunit PaaA: paaA (KY499_14670); ring-1,2-phenylacetyl-CoA epoxidase subunit PaaB: paaB (KY499_14675); ring-1,2-phenylacetyl-CoA epoxidase subunit PaaC: paaC (KY499_14680); ring-1,2-phenylacetyl-CoA epoxidase subunit PaaD: paaJ (KY499_14685); ring-1,2-phenylacetyl-CoA epoxidase subunit PaaE: paaK (KY499_14690).
- 2-Oxepin-2(3H)-ylideneacetyl-CoA => 3-Oxo-5,6-dehydrosuberyl-CoA semialdehyde. 2-Oxepin-2(3H)-ylideneacetyl-CoA + H2O <=> 3-Oxo-5,6-dehydrosuberyl-CoA semialdehyde (R09836, EC 3.3.2.12). Catalysed by oxepin-CoA hydrolase / 3-oxo-5,6-dehydrosuberyl-CoA semialdehyde dehydrogenase: paaZ (KY499_14590).
- 3-Oxo-5,6-dehydrosuberyl-CoA semialdehyde => 3-Oxo-5,6-dehydrosuberyl-CoA. 3-Oxo-5,6-dehydrosuberyl-CoA semialdehyde + NADP+ + H2O <=> 3-Oxo-5,6-dehydrosuberyl-CoA + NADPH + H+ (R09820, EC 1.2.1.91). Catalysed by oxepin-CoA hydrolase / 3-oxo-5,6-dehydrosuberyl-CoA semialdehyde dehydrogenase: paaZ.
- Phenylpropanoate => cis-3-(Carboxy-ethyl)-3,5-cyclo-hexadiene-1,2-diol. Phenylpropanoate + Oxygen + NADH + H+ <=> cis-3-(Carboxy-ethyl)-3,5-cyclo-hexadiene-1,2-diol + NAD+ (R06782, EC 1.14.12.19). Catalysed by 3-phenylpropionate/trans-cinnamate dioxygenase ferredoxin component: KY499_11580.
- Phenylacetyl-CoA => Phenylacetic acid. Phenylacetyl-CoA + H2O <=> Phenylacetic acid + CoA (R09840, EC 3.1.2.-). Catalysed by acyl-CoA thioesterase: KY499_14620.
- Phenethylamine <=> Phenylacetaldehyde. Phenethylamine + Oxygen + H2O <=> Phenylacetaldehyde + Ammonia + Hydrogen peroxide (R02613, EC 1.4.3.21). Catalysed by primary-amine oxidase: KY499_03355.

Name of this pathway: Phenylalanine metabolism - Arthrobacter sp. PAMC25284
KEGG pathway artc00360
Class: Metabolism > Amino acid metabolism
